Pathway: Chloroalkane and chloroalkene degradation - Pseudomonas aeruginosa UCBPP-PA14
KEGG pathway pau00625
Organism: Pseudomonas aeruginosa UCBPP-PA14 (Prokaryotes > Bacteria > other Gammaproteobacteria > Pseudomonas)
Derived from the reference map by orthology, which does not show that the pathway is active here.
Class: Metabolism > Xenobiotics biodegradation and metabolism

## Reactions
Formaldehyde => Formate. Formaldehyde + NAD+ + H2O <=> Formate + NADH + H+ (R00604, EC 1.2.1.46). Catalysed by glutathione-independent formaldehyde dehydrogenase: fdhA (PA14_71560).
2-Chloroethanol => Chloroacetaldehyde. 2-Chloroethanol + 2 Ferricytochrome c <=> Chloroacetaldehyde + 2 Ferrocytochrome c + 2 H+ (R05285, EC 1.1.2.8). Catalysed by alcohol dehydrogenase (cytochrome c): exaA (PA14_38860).
Chloroacetaldehyde => Chloroacetic acid. Chloroacetaldehyde + NAD+ + H2O <=> Chloroacetic acid + NADH + H+ (R05286, EC 1.2.1.3). Catalysed by aldehyde dehydrogenase (NAD+): pchA (PA14_64740).
Chloroacetic acid => Glycolate. Chloroacetic acid + H2O <=> Glycolate + Hydrochloric acid (R05287, EC 3.8.1.2, 3.8.1.3). Catalysed by 2-haloacid dehalogenase: PA14_53790; haloacetate dehalogenase: PA14_37530.
trans-3-Chloro-2-propene-1-ol => trans-3-Chloroallyl aldehyde. trans-3-Chloro-2-propene-1-ol + NAD+ <=> trans-3-Chloroallyl aldehyde + NADH + H+ (R05233, EC 1.1.1.1). Catalysed by S-(hydroxymethyl)glutathione dehydrogenase / alcohol dehydrogenase: adhC (PA14_17400); alcohol dehydrogenase, propanol-preferring: adhA (PA14_71630).
trans-3-Chloroallyl aldehyde => trans-3-Chloroacrylic acid. trans-3-Chloroallyl aldehyde + H2O <=> trans-3-Chloroacrylic acid + 2 H+ (R05237, EC 1.2.1.3). Catalysed by aldehyde dehydrogenase (NAD+): pchA.
cis-3-Chloro-2-propene-1-ol => cis-3-Chloroallyl aldehyde. cis-3-Chloro-2-propene-1-ol + NAD+ <=> cis-3-Chloroallyl aldehyde + NADH + H+ (R05234, EC 1.1.1.1). Catalysed by S-(hydroxymethyl)glutathione dehydrogenase / alcohol dehydrogenase: adhC; alcohol dehydrogenase, propanol-preferring: adhA.
cis-3-Chloroallyl aldehyde => cis-3-Chloroacrylic acid. cis-3-Chloroallyl aldehyde + H2O <=> cis-3-Chloroacrylic acid + 2 H+ (R05238, EC 1.2.1.3). Catalysed by aldehyde dehydrogenase (NAD+): pchA.
